Pyrimidine metabolism in Pseudomonas fulva (strain 12-X)
Subsystem of Path2Models BMID000000141658, a genome-scale metabolic model of Pseudomonas fulva (strain 12-X). It holds 56 reactions and 62 genes.
The model assigns no subsystems; reactions are grouped by the KEGG pathway of their KEGG reaction, so a group may be only a fragment of its pathway. Arrows are two-way because the pipeline did not curate directions.

1. ATP:UMP phosphotransferase, EC 2.7.4.14, 2.7.4.22, 2.7.4.25, 2.7.4.4
   UDP + ADP ⇌ ATP + UMP(2-)  (intracellular)
   Genes: Psefu_3430 or Psefu_2021 or MetaCyc_GHQV_2051_MONOMER or MetaCyc_GHQV_3500_MONOMER

2. UMP:diphosphate phospho-alpha-D-ribosyltransferase, EC 2.4.2.9
   uracil + 5-phosphoribosyl diphosphate ⇌ diphosphate(3-) + UMP(2-)  (intracellular)
   Genes: Psefu_0315 or Psefu_0942 or MetaCyc_GHQV_968_MONOMER or MetaCyc_GHQV_321_MONOMER

3. Orotidine-5'-phosphate:diphosphate phospho-alpha-D-ribosyl-transferase, EC 2.4.2.10
   orotate + 5-phosphoribosyl diphosphate ⇌ diphosphate(3-) + orotidine 5'-phosphate(3-)  (intracellular)
   Genes: Psefu_0189 or MetaCyc_GHQV_189_MONOMER

4. orotidine-5'-phosphate carboxy-lyase (UMP-forming), EC 4.1.1.23
   H(+) + orotidine 5'-phosphate(3-) ⇌ CO(2) + UMP(2-)  (intracellular)
   Genes: Psefu_2105 or MetaCyc_GHQV_2135_MONOMER

5. Uridine 5'-monophosphate phosphohydrolase, EC 3.1.3.1, 3.1.3.2, 3.1.3.25, 3.1.3.31, 3.1.3.5, 3.1.4.16
   H2O + UMP(2-) ⇌ uridine + phosphate  (intracellular)
   Genes: Psefu_3402

6. GTP:uridine 5'-phosphotransferase, EC 2.7.1.48
   H(+) + uridine + GTP ⇌ H(+) + GDP(2-) + UMP(2-)  (intracellular)

7. GTP:cytidine 5'-phosphotransferase, EC 2.7.1.-, 2.7.1.48
   H(+) + cytidine + GTP ⇌ H(+) + GDP(2-) + CMP  (intracellular)

8. UDP-glucose glucophosphohydrolase, EC 3.6.1.45, 3.6.1.8, 3.6.1.9
   H2O + UDP-D-glucose(2-) ⇌ 2 H(+) + UMP(2-) + alpha-D-glucose 1-phosphate(2-)  (intracellular)
   Genes: Psefu_1499

9. Uridine triphosphate pyrophosphohydrolase, EC 3.1.3.31, 3.1.4.1, 3.6.1.19, 3.6.1.23, 3.6.1.8, 3.6.1.9
   H(+) + diphosphate(3-) + UMP(2-) ⇌ UTP (3-) + H2O  (intracellular)
   Genes: Psefu_1499 or Psefu_0299

10. UTP:RNA uridylyltransferase, EC 2.7.7.48, 2.7.7.52, 2.7.7.6
   diphosphate(3-) + A 3'-phosphopolynucleotide ⇌ UTP (3-) + A 3'-phosphopolynucleotide  (intracellular)
   Genes: Psefu_0291 or Psefu_0633 or Psefu_0634 or Psefu_0665

11. polyribonucleotide:phosphate uridylyltransferase, EC 2.7.7.8
   UDP + A 3'-phosphopolynucleotide ⇌ A 3'-phosphopolynucleotide + phosphate  (intracellular)
   Genes: Psefu_3580

12. CTP:RNA cytidylyltransferase (DNA-directed), EC 2.7.7.48, 2.7.7.6
   A 3'-phosphopolynucleotide + CTP(3-) ⇌ diphosphate(3-) + A 3'-phosphopolynucleotide  (intracellular)
   Genes: Psefu_0291 or Psefu_0633 or Psefu_0634 or Psefu_0665

13. polyribonucleotide:phosphate cytidylyltransferase, EC 2.7.7.8
   CDP + A 3'-phosphopolynucleotide ⇌ A 3'-phosphopolynucleotide + phosphate  (intracellular)
   Genes: Psefu_3580

14. Deoxycytidine triphosphate:DNA deoxynucleotidyltransferase (DNA-directed), EC 2.7.7.7
   diphosphate(3-) + DNA ⇌ dCTP(3-) + DNA  (intracellular)
   Genes: Psefu_0002 or Psefu_0833 or Psefu_2261 or Psefu_2723 or Psefu_2839 or Psefu_3319 or Psefu_3417 or Psefu_3461 or Psefu_3859 or Psefu_4313

15. ATP:dCDP phosphotransferase, EC 2.7.4.6
   H(+) + ATP + dCDP ⇌ dCTP(3-) + ADP  (intracellular)
   Genes: Psefu_3296 or MetaCyc_GHQV_3365_MONOMER

16. dCTP aminohydrolase, EC 3.5.4.13, 3.5.4.14
   H(+) + H2O + dCTP(3-) ⇌ NH4(+) + dUTP(3-)  (intracellular)
   Genes: Psefu_3361 or MetaCyc_GHQV_3431_MONOMER

17. dUTP nucleotidohydrolase, EC 3.6.1.19, 3.6.1.23
   H2O + dUTP(3-) ⇌ H(+) + diphosphate(3-) + dUMP  (intracellular)
   Genes: Psefu_4305 or Psefu_0299 or MetaCyc_GHQV_4385_MONOMER

18. ATP:dUMP phosphotransferase, EC 2.7.4.14, 2.7.4.22, 2.7.4.25, 2.7.4.4, 2.7.4.9, 2.7.4.-
   dUDP + ADP ⇌ dUMP + ATP  (intracellular)
   Genes: Psefu_2724

19. 5,10-Methylenetetrahydrofolate:dUMP C-methyltransferase, EC 2.1.1.45
   (6R)-5,10-methylenetetrahydrofolate + dUMP ⇌ dTMP + dihydrofolate(2-)  (intracellular)
   Genes: Psefu_4273 or MetaCyc_GHQV_4353_MONOMER

20. ATP:dTMP phosphotransferase, EC 2.7.4.12, 2.7.4.9
   dTDP + ADP ⇌ dTMP + ATP  (intracellular)
   Genes: Psefu_2724 or MetaCyc_GHQV_2772_MONOMER

21. Thymidylate 5'-phosphohydrolase, EC 3.1.3.35, 3.1.3.5
   H2O + dTMP ⇌ thymidine + phosphate  (intracellular)
   Genes: Psefu_3402

22. ATP:thymidine 5'-phosphotransferase, EC 2.7.1.21
   H(+) + dTMP + ADP ⇌ ATP + thymidine  (intracellular)

23. thymidine:phosphate deoxy-alpha-D-ribosyltransferase, EC 2.4.2.2, 2.4.2.4
   thymidine + phosphate ⇌ thymine + 2-deoxy-alpha-D-ribose 1-phosphate(2-)  (intracellular)

24. 5-Methylcytosine aminohydrolase, EC 3.5.4.1
   H(+) + H2O + 5-methylcytosine ⇌ NH4(+) + thymine  (intracellular)
   Genes: Psefu_1564

25. CTP aminohydrolase, EC 3.5.4.13
   H(+) + H2O + CTP(3-) ⇌ UTP (3-) + NH4(+)  (intracellular)
   Genes: Psefu_3361

26. UTP:ammonia ligase (ADP-forming), EC 6.3.4.2
   2 H(+) + CTP(3-) + ADP + phosphate ⇌ UTP (3-) + NH4(+) + ATP  (intracellular)
   Genes: Psefu_3414

27. Cytosine aminohydrolase, EC 3.5.4.1
   H(+) + H2O + cytosine ⇌ NH4(+) + uracil  (intracellular)
   Genes: Psefu_1564 or MetaCyc_GHQV_1594_MONOMER

28. Cytidine aminohydrolase, EC 3.5.4.5
   H(+) + H2O + cytidine ⇌ NH4(+) + uridine  (intracellular)

29. Uridine:phosphate alpha-D-ribosyltransferase, EC 2.4.2.2, 2.4.2.3
   uridine + phosphate ⇌ uracil + alpha-D-ribose 1-phosphate(2-)  (intracellular)

30. ATP:uridine 5'-phosphotransferase, EC 2.7.1.48
   H(+) + ADP + UMP(2-) ⇌ uridine + ATP  (intracellular)

31. ATP:UDP phosphotransferase, EC 2.7.4.6
   H(+) + UDP + ATP ⇌ UTP (3-) + ADP  (intracellular)
   Genes: Psefu_3296 or MetaCyc_GHQV_3365_MONOMER

32. UTP:L-glutamine amido-ligase (ADP-forming), EC 6.3.4.2
   2 H(+) + CTP(3-) + ADP + L-glutamate + phosphate ⇌ UTP (3-) + H2O + ATP + L-glutamine zwitterion  (intracellular)
   Genes: Psefu_3414 or MetaCyc_GHQV_3484_MONOMER

33. hydrogen-carbonate:L-glutamine amido-ligase (ADP-forming, carbamate-phosphorylating), EC 6.3.5.5
   H2O + 2 ATP + L-glutamine zwitterion + bicarbonate ⇌ 2 H(+) + carbamoyl phosphate(2-) + 2 ADP + L-glutamate + phosphate  (intracellular)
   Genes: Psefu_3597 or Psefu_3598 or MetaCyc_GHQV_3670_MONOMER

34. carbamoyl-phosphate:L-aspartate carbamoyltransferase, EC 2.1.3.2
   H(+) + N-carbamoyl-L-aspartate(2-) + phosphate ⇌ carbamoyl phosphate(2-) + L-aspartate(1-)  (intracellular)
   Genes: Psefu_0314 or MetaCyc_GHQV_320_MONOMER

35. UTP phosphohydrolase, EC 3.1.3.31, 3.1.3.8, 3.6.1.15, 3.6.1.28, 3.6.1.3, 3.6.1.39, 3.6.1.5, 3.6.1.6, 3.6.1.9, 3.6.3.44, 3.6.4.1, 3.6.4.12, 3.6.4.13, 3.6.4.2, 3.6.4.8, 3.6.4.9
   H(+) + H(+) + UDP + phosphate ⇌ UTP (3-) + H2O  (intracellular)

36. deoxythymidine triphosphate:DNA deoxynucleotidyltransferase (DNA-directed), EC 2.7.7.7
   diphosphate(3-) + DNA ⇌ dTTP(3-) + DNA  (intracellular)
   Genes: Psefu_0002 or Psefu_0833 or Psefu_2261 or Psefu_2723 or Psefu_2839 or Psefu_3319 or Psefu_3417 or Psefu_3461 or Psefu_3859 or Psefu_4313

37. ATP:dTDP phosphotransferase, EC 2.7.4.6
   H(+) + dTDP + ATP ⇌ dTTP(3-) + ADP  (intracellular)
   Genes: Psefu_3296 or MetaCyc_GHQV_3365_MONOMER

38. CTP diphosphohydrolase (diphosphate-forming), EC 3.6.1.-, 3.6.1.19, 3.6.1.8
   H2O + CTP(3-) ⇌ H(+) + diphosphate(3-) + CMP  (intracellular)
   Genes: Psefu_1499

39. ATP:dUDP phosphotransferase, EC 2.7.4.6
   H(+) + ATP + dUDP ⇌ dUTP(3-) + ADP  (intracellular)
   Genes: Psefu_3296

40. UDP phosphohydrolase, EC 3.1.3.31, 3.6.1.15, 3.6.1.22, 3.6.1.42, 3.6.1.5, 3.6.1.6, 3.6.1.9, 3.6.4.9
   UDP + H2O ⇌ H(+) + UMP(2-) + phosphate  (intracellular)

41. (S)-dihydroorotate:fumarate oxidoreductase, EC 1.3.98.1
   orotate + succinate(2-) ⇌ (S)-dihydroorotate + fumarate(2-)  (intracellular)
   Genes: Psefu_1852 or MetaCyc_GHQV_1882_MONOMER

42. (S)-dihydroorotate amidohydrolase, EC 3.5.2.3
   H2O + (S)-dihydroorotate ⇌ H(+) + N-carbamoyl-L-aspartate(2-)  (intracellular)
   Genes: Psefu_0313 or Psefu_1340 or MetaCyc_GHQV_1366_MONOMER

43. (S)-dihydroorotate:quinone oxidoreductase, EC 1.3.5.2
   orotate + a quinol ⇌ a quinone + (S)-dihydroorotate  (intracellular)
   Genes: Psefu_1852

44. (S)-dihydroorotate:NAD+ oxidoreductase, EC 1.3.1.14, 1.3.3.2, 1.3.99.11
   H(+) + NADH(2-) + orotate ⇌ (S)-dihydroorotate + NAD(+)  (intracellular)
   Genes: Psefu_1852

45. Cytidine-5'-monophosphate phosphohydrolase, EC 3.1.3.1, 3.1.3.2, 3.1.3.5
   H2O + CMP ⇌ cytidine + phosphate  (intracellular)
   Genes: Psefu_3402

46. ATP:cytidine 5'-phosphotransferase, EC 2.7.1.-, 2.7.1.48, 2.7.1.76
   H(+) + CMP + ADP ⇌ ATP + cytidine  (intracellular)

47. 2'-Deoxyuridine 5'-diphosphate:oxidized-thioredoxin 2'-oxidoreductase, EC 1.17.4.1
   thioredoxin + UDP ⇌ thioredoxin disulfide + H2O + dUDP  (intracellular)
   Genes: Psefu_1781 or Psefu_1782 or MetaCyc_GHQV_1811_MONOMER

48. NADPH:oxidized-thioredoxin oxidoreductase, EC 1.6.4.5, 1.8.1.9
   H(+) + thioredoxin disulfide + NADPH ⇌ thioredoxin + NADP(+)  (intracellular)
   Genes: Psefu_2332 or Psefu_3370 or MetaCyc_GHQV_2365_MONOMER or MetaCyc_GHQV_3440_MONOMER

49. 2'-Deoxycytidine diphosphate:oxidized-thioredoxin 2'-oxidoreductase, EC 1.17.4.1
   thioredoxin + CDP ⇌ thioredoxin disulfide + H2O + dCDP  (intracellular)
   Genes: Psefu_1781 or Psefu_1782 or MetaCyc_GHQV_1812_MONOMER

50. ATP:dCMP phosphotransferase, EC 2.7.4.14, 2.7.4.25, 2.7.4.-
   dCDP + ADP ⇌ dCMP(2-) + ATP  (intracellular)
   Genes: Psefu_2021 or MetaCyc_GHQV_2051_MONOMER

51. 2'-Deoxycytidine 5'-monophosphate phosphohydrolase, EC 3.1.3.-, 3.1.3.5
   H2O + dCMP(2-) ⇌ 2'-deoxycytidine + phosphate  (intracellular)
   Genes: Psefu_3402

52. dCDP nucleotidohydrolase, EC 3.6.1.12, 3.6.1.15, 3.6.1.19, 3.6.1.6, 3.6.1.9
   H2O + dCDP ⇌ H(+) + dCMP(2-) + phosphate  (intracellular)
   Genes: Psefu_2021

53. ATP:CDP phosphotransferase, EC 2.7.4.3, 2.7.4.6
   H(+) + CDP + ATP ⇌ CTP(3-) + ADP  (intracellular)
   Genes: Psefu_3296 or MetaCyc_GHQV_3365_MONOMER

54. CTP phosphohydrolase, EC 3.1.3.2, 3.1.3.8, 3.1.4.16, 3.1.4.37, 3.6.1.15, 3.6.1.28, 3.6.1.3, 3.6.1.5, 3.6.1.6, 3.6.1.9, 3.6.3.44, 3.6.4.1, 3.6.4.12, 3.6.4.13, 3.6.4.2, 3.6.4.8, 3.6.4.9
   H2O + CTP(3-) ⇌ H(+) + CDP + phosphate  (intracellular)

55. ATP:CMP phosphotransferase, EC 2.7.4.14, 2.7.4.25, 2.7.4.3
   CDP + ADP ⇌ ATP + CMP  (intracellular)
   Genes: Psefu_2021 or MetaCyc_GHQV_2051_MONOMER

56. CDP phosphohydrolase, EC 3.1.3.2, 3.1.3.31, 3.1.4.16, 3.1.4.37, 3.6.1.15, 3.6.1.5, 3.6.1.6, 3.6.1.9, 3.6.4.9
   H2O + CDP ⇌ H(+) + CMP + phosphate  (intracellular)

Genes: Psefu_1781, Psefu_1782, MetaCyc_GHQV_1811_MONOMER, Psefu_3430, Psefu_2021, MetaCyc_GHQV_2051_MONOMER, MetaCyc_GHQV_3500_MONOMER, Psefu_3597, Psefu_3598, MetaCyc_GHQV_3670_MONOMER, Psefu_0314, MetaCyc_GHQV_320_MONOMER, Psefu_0313, Psefu_1340, MetaCyc_GHQV_1366_MONOMER, Psefu_1852, MetaCyc_GHQV_1882_MONOMER, Psefu_0189, MetaCyc_GHQV_189_MONOMER, Psefu_3580, Psefu_0291, Psefu_0633, Psefu_0634, Psefu_0665, Psefu_3296, MetaCyc_GHQV_3365_MONOMER, Psefu_3361, Psefu_3414, MetaCyc_GHQV_3484_MONOMER, Psefu_0315, Psefu_0942, MetaCyc_GHQV_968_MONOMER, MetaCyc_GHQV_321_MONOMER, Psefu_3402, Psefu_1564, MetaCyc_GHQV_1594_MONOMER, Psefu_2332, Psefu_3370, MetaCyc_GHQV_2365_MONOMER, MetaCyc_GHQV_3440_MONOMER, MetaCyc_GHQV_1812_MONOMER, MetaCyc_GHQV_3431_MONOMER, Psefu_0002, Psefu_0833, Psefu_2261, Psefu_2723, Psefu_2839, Psefu_3319, Psefu_3417, Psefu_3461, Psefu_3859, Psefu_4313, Psefu_4305, Psefu_0299, MetaCyc_GHQV_4385_MONOMER, Psefu_2724, Psefu_4273, MetaCyc_GHQV_4353_MONOMER, MetaCyc_GHQV_2772_MONOMER, Psefu_2105, MetaCyc_GHQV_2135_MONOMER, Psefu_1499